# Atrazine degradation - Halomonas sp. 'Soap Lake #7'
KEGG pathway haso00791
Organism: Halomonas sp. 'Soap Lake #7' (Prokaryotes > Bacteria > other Gammaproteobacteria > Halomonas)
Projected from a reference pathway through KEGG orthologs, so not all of it need apply to this organism.
Only part of this genome's gene assignments is listed here.
Class: Metabolism > Xenobiotics biodegradation and metabolism

Reactions:
  Urea => CO2. Urea + H2O <=> CO2 + 2 Ammonia (R00131, EC 3.5.1.5). Catalysed by urease subunit alpha: B2G49_17345; urease subunit beta: B2G49_17350; urease subunit gamma: B2G49_17355.
  Urea => HCO3-. Urea + 2 H2O <=> HCO3- + 2 Ammonia (R13420, EC 3.5.1.5). Catalysed by urease subunit alpha: B2G49_17345; urease subunit beta: B2G49_17350; urease subunit gamma: B2G49_17355.
